MIT1002_union_SEED_model (C-CoMP-STC/GEM-mit1002): Naphthalene degradation
Organism: Alteromonas macleodii
8 reactions and 9 genes.
The model file names no subsystems; reactions are grouped by the subsystem or pathway that their identifiers have in BiGG, VMH, KEGG or MetaCyc, so a group may be only a fragment of its pathway.

reaction | equation | compartment | EC | gene rule | PMID
rxn04723 | H2O + NAD + 3-Methylsalicylaldehyde <-> NADH + 2 H+ + 3-Methylsalicylate | cytosol_0 | 1.2.1.- | MIT1002_01352 or MIT1002_02531 | -
2 naphthylmethanol NAD plus oxidoreductase | NAD + (2-Naphthyl)methanol <-> NADH + H+ + 2-Naphthaldehyde | cytosol_0 | 1.1.1.1 | MIT1002_03255 or MIT1002_00636 or MIT1002_00371 or MIT1002_03089 or MIT1002_01447 or MIT1002_02315 | -
rxn04737 | H2O + NAD + 2-Naphthaldehyde <-> NADH + 2 H+ + 2-Naphthoic acid | cytosol_0 | 1.2.1.- | MIT1002_01352 or MIT1002_02531 | -
salicylaldehyde:NAD+ oxidoreductase | H2O + NAD + Salicylaldehyde <-> NADH + 2 H+ + SALC | cytosol_0 | 1.2.1.-, 1.2.1.65 | MIT1002_01352 or MIT1002_02531 | -
1 hydroxymethylnaphthalene NAD plus oxidoreductase | NAD + 1-Naphthalenemethanol <-> NADH + H+ + 1-Naphthaldehyde | cytosol_0 | 1.1.1.1 | MIT1002_02315 or MIT1002_01447 or MIT1002_03089 or MIT1002_00371 or MIT1002_00636 or MIT1002_03255 | -
rxn04727 | H2O + NAD + 1-Naphthaldehyde <-> NADH + 2 H+ + 1-Naphthoic acid | cytosol_0 | 1.2.1.- | MIT1002_01352 or MIT1002_02531 | -
rxn04744 | H2O + NAD + 4-Hydroxymethylsalicylaldehyde <-> NADH + 2 H+ + 4-Hydroxymethylsalicylate | cytosol_0 | 1.2.1.- | MIT1002_01352 or MIT1002_02531 | -
2 hydroxy 2H chromene 2 carboxylate 3E 4 2 hydroxyphenyl 2 oxobut 3 enoate isomerase | trans-O-Hydroxybenzylidenepyruvate <-> 2-Hydroxychromene-2-carboxylate | cytosol_0 | 5.3.99.-, 5.99.1.4 | MIT1002_01329 | -